Histidine metabolism in Salmonella enterica subsp enterica serovar Enteritidis str 576709
Subsystem of AGORA2 Salmonella enterica subsp enterica serovar Enteritidis str 576709, a genome-scale metabolic model of Salmonella enterica subsp enterica serovar Enteritidis str 576709, version 2.01. It holds 19 reactions and 28 genes.

- ATP + 5-Phospho-alpha-D-ribose 1-diphosphate -> Diphosphate + 1-(5-Phosphoribosyl)-ATP in the cytosol. ATP phosphoribosyltransferase (EC 2.4.2.17), encoded by 887063.3.2582_1.peg.
- H2O + 1-(5-Phosphoribosyl)-ATP -> H+ + Diphosphate + 1-(5-Phosphoribosyl)-AMP in the cytosol. phosphoribosyl-ATP pyrophosphatase (EC 3.6.1.31), encoded by 887063.3.2589_5_4.peg.
- H2O + 1-(5-Phosphoribosyl)-AMP -> 1-(5-Phosphoribosyl)-5-[(5-phosphoribosylamino)methylideneamino]imidazole-4-carboxamide in the cytosol. phosphoribosyl-AMP cyclohydrolase (EC 3.5.4.19), encoded by 887063.3.2589_5_4.peg.
- 1-(5-Phosphoribosyl)-5-[(5-phosphoribosylamino)methylideneamino]imidazole-4-carboxamide <-> 5-[(5-phospho-1-deoxyribulos-1-ylamino)methylideneamino]-1-(5-phosphoribosyl)imidazole-4-carboxamide in the cytosol. 1-(5-phosphoribosyl)-5-[(5-phosphoribosylamino)methylideneamino)imidazole-4-carboxamide isomerase (EC 5.3.1.16), encoded by 887063.3.2587_6.peg.
- L-glutamine + 5-[(5-phospho-1-deoxyribulos-1-ylamino)methylideneamino]-1-(5-phosphoribosyl)imidazole-4-carboxamide -> 5-Amino-1-(5-Phospho-D-ribosyl)imidazole-4-carboxamide + D-erythro-1-(Imidazol-4-yl)glycerol 3-phosphate + L-glutamate + H+ in the cytosol. Imidazole-glycerol-3-phosphate synthase (EC 2.4.2.-), encoded by 887063.3.2586_7.peg.
- D-erythro-1-(Imidazol-4-yl)glycerol 3-phosphate -> H2O + 3-(Imidazol-4-yl)-2-oxopropyl phosphate in the cytosol. imidazoleglycerol-phosphate dehydratase (EC 4.2.1.19), encoded by 887063.3.2585_11_8.peg.
- 2-Oxoglutarate + L-Histidinol phosphate <-> L-glutamate + 3-(Imidazol-4-yl)-2-oxopropyl phosphate in the cytosol. Histidinol-phosphate aminotransferase (EC 2.6.1.9), encoded by 887063.3.2584_9.peg.
- H2O + L-Histidinol phosphate -> L-Histidinol + phosphate in the cytosol. histidinol-phosphatase (EC 3.1.3.15), encoded by 887063.3.2585_11_8.peg.
- H2O + L-Histidinol + 2 NAD+ -> 3 H+ + L-histidine + 2 NADH in the cytosol. histidinol dehydrogenase (EC 1.1.1.23), encoded by 887063.3.2583_15.peg.
- L-histidine -> Ammonium + Urocanate in the cytosol. Histidase (EC 4.3.1.3), encoded by WP_001095241.1 or SEEE6709_RS27330.
- H2O + Urocanate -> 4-Imidazolone-5-propanoate in the cytosol. Urocanase (EC 4.2.1.49), encoded by WP_001115195.1 or SEEE6709_RS27335.
- 4-Imidazolone-5-propanoate + H2O -> N-Formimidoyl-L-glutamate + H+ in the cytosol. Imidazolonepropionase (EC 3.5.2.7), encoded by WP_001249485.1 or SEEE6709_RS27350.
- N-Formimidoyl-L-glutamate + H2O + H+ -> Formamide + L-glutamate in the cytosol. formimidoylglutamase (EC 3.5.3.8), encoded by SEEE6709_RS27345 or SEEE6709_RS24730.
- H+ + L-histidine -> CO2 + Histamine in the cytosol. Histidine Decarboxylase (EC 4.1.1.22, 4.1.1.28), encoded by SEEE6709_RS32485 or WP_001005548.1.
- L-Histidinol + NAD+ <-> H+ + L-Histidinal + NADH in the cytosol. L-histidinol:NAD+ oxidoreductase, encoded by (WP_000009620.1 or SEEE6709_RS36385) or (WP_000009620.1 or SEEE6709_RS36385).
- H2O + L-Histidinal + NAD+ -> 2 H+ + L-histidine + NADH in the cytosol. L-histidinal:NAD+ oxidoreductase, encoded by (WP_000009620.1 or SEEE6709_RS36385) or (SEEE6709_RS36385 or WP_000009620.1).
- H2O + imidazole-4-acetaldehyde + NAD+ -> 2 H+ + imidazol-4-ylacetate + NADH in the cytosol. Imidazole Acetaldeyde Dehydrogenase (EC 1.2.1.3), encoded by WP_000153505.1 or WP_001097684.1 or SEEE6709_RS45285 or WP_000183988.1 or WP_001286397.1.
- H2O + Indole-3-acetamide -> indole-3-acetate + Ammonium in the cytosol. iad[c] amidohydrolase (EC 3.5.1.4), encoded by SEEE6709_RS30700 or SEEE6709_RS32250.
- H2O + N-Formyl-L-aspartate <-> L-aspartate + Formate in the cytosol. N-Formyl-L-aspartate amidohydrolase, encoded by WP_000106464.1 or SEEE6709_RS35025.